One subsystem of No description (dengxiao01/model_contorl), a genome-scale metabolic model of Candidatus Koribacter versatilis Ellin345: 3 reactions and 3 genes.
The model file names no subsystems; reactions are grouped by the subsystem or pathway that their identifiers have in BiGG, VMH, KEGG or MetaCyc, so a group may be only a fragment of its pathway.

1. mnxr109723, EC 3.6.1.27
   di-trans,octa-cis-undecaprenyl diphosphate + H2O <-> H(+) + di-trans,octa-cis-undecaprenyl phosphate + phosphate  (generic compartment 1)
   Genes: uppP;Acid345_2082
   Rhea 28094, 28095; KEGG R05627; MetaNetX MNXR109723

2. mnxr109725, EC 2.7.8.13
   UMP + di-trans-octa-cis-undecaprenyl diphospho-N-acetyl-alpha-D-muramoyl-L-alanyl-D-glutamyl-meso-2,6-diaminopimeloyl-D-alanyl-D-alanine <-> UDP-N-acetyl-alpha-D-muramoyl-L-alanyl-gamma-D-glutamyl-meso-2,6-diaminopimeloyl-D-alanyl-D-alanine + di-trans,octa-cis-undecaprenyl phosphate  (generic compartment 1)
   Genes: mraY;Acid345_3632
   Rhea 28386, 28387; KEGG R05630; MetaNetX MNXR109725

3. mnxr151860, EC 2.4.1.227
   UDP + H(+) + di-trans-octa-cis-undecaprenyl diphospho-[N-acetyl-alpha-D-glucosaminyl-(1->4)]-N-acetyl-alpha-D-muramoyl-L-alanyl-D-glutamyl-meso-2,6-diaminopimeloyl-D-alanyl-D-alanine <-> UDP-N-acetyl-alpha-D-glucosamine + di-trans-octa-cis-undecaprenyl diphospho-N-acetyl-alpha-D-muramoyl-L-alanyl-D-glutamyl-meso-2,6-diaminopimeloyl-D-alanyl-D-alanine  (generic compartment 1)
   Genes: murG;Acid345_3629
   Rhea 31227, 31228; KEGG R05032; MetaNetX MNXR151860

Subsystem: Peptidoglycan biosynthesis